One subsystem of Lactobacillus sp. UMNPBX15 (Tjmoutinho/Lactobacillus), a genome-scale metabolic model of Lactobacillus sp. UMNPBX15: 4 reactions and 3 genes.
The model file names no subsystems; reactions are grouped by the subsystem or pathway that their identifiers have in BiGG, VMH, KEGG or MetaCyc, so a group may be only a fragment of its pathway.

reaction | equation | compartment | EC | gene rule | PMID
Glycolate:NADP+ oxidoreductase | NADP + Glycolate <=> NADPH + Glyoxalate + H+ | cytosol | 1.1.1.26, 1.1.1.79 | 2042032_._3_._peg_._794 and 2042032_._3_._peg_._794 | -
Glycolate:NAD+ oxidoreductase | NAD + Glycolate <=> NADH + Glyoxalate + H+ | cytosol | 1.1.1.26, 1.1.1.29, 1.1.99.14 | (2042032_._3_._peg_._794 and 2042032_._3_._peg_._794) or 2042032_._3_._peg_._794 | -
4-hydroxy-2-oxoglutarate glyoxylate-lyase (pyruvate-forming) | 4-Hydroxy-2-oxoglutarate <=> Pyruvate + Glyoxalate | cytosol | 4.1.3.16, 4.1.3.42 | (2042032_._3_._peg_._1676 and 2042032_._3_._peg_._1676) or 2042032_._3_._peg_._1676 | -
hydroxypyruvate carboxy-lyase (glycolaldehyde-forming) | H+ + Hydroxypyruvate <=> CO2 + Glycolaldehyde | cytosol | 4.1.1.40 | 2042032_._3_._peg_._215 | -

Subsystem: Glyoxylate and dicarboxylate metabolism